One subsystem of output (mishakula-group/BioEMMA_article), a genome-scale metabolic model of an organism or community that the file does not name: 3 reactions and 7 genes.

reaction | equation | compartment | EC | gene rule | PMID
Carnitine/butyrobetaine antiporter (periplasm) | gamma-butyrobetaine [cytosol] + Carnitine [extracellular space] ⇌ Carnitine [cytosol] + gamma-butyrobetaine [extracellular space] | several | - | BJKHBEAE_00188 or BJKHBEAE_01534 | -
L-carnitine hydro-lyase [4-(trimethylammonio)but-2-enoate-forming] | Carnitine ⇌ H2O + 4-(Trimethylammonio)but-2-enoate | cytosol | 2.8.3.21 | BJKHBEAE_01532 | -
1-hydroxyphenazine synthase | H+ + O2 + NADH + phenazine-1-carboxylic acid ⇌ H2O + CO2 + NAD + 1-hydroxyphenazine | cytosol | 4.1.3.34 | (BJKHBEAE_03163 and BJKHBEAE_03164) or BJKHBEAE_00294 or BJKHBEAE_01533 | -

Subsystem: L-carnitine degradation I